A KEGG organism pathway
Organism: Dietzia sp. DQ12-45-1b (Prokaryotes > Bacteria > Actinomycetota > Dietzia)
Projected from a reference pathway through KEGG orthologs, so not all of it need apply to this organism.
Only part of this genome's gene assignments is listed here.

Reactions:
- Acetoacetyl-CoA => Acetyl-CoA. 2 Acetyl-CoA <=> CoA + Acetoacetyl-CoA (R00238, EC 2.3.1.9). Catalysed by acetyl-CoA C-acetyltransferase: GJR88_01237, GJR88_04632, GJR88_05323.

Name of this pathway: Tryptophan metabolism - Dietzia sp. DQ12-45-1b
KEGG pathway did00380
Class: Metabolism > Amino acid metabolism
